Pentose and glucuronate interconversions in Lactobacillus gasseri (strain ATCC 33323 / DSM 20243)
Subsystem of Path2Models BMID000000141158, a genome-scale metabolic model of Lactobacillus gasseri (strain ATCC 33323 / DSM 20243). It holds 2 reactions and 4 genes.
The model assigns no subsystems; reactions are grouped by the KEGG pathway of their KEGG reaction, so a group may be only a fragment of its pathway. Arrows are two-way because the pipeline did not curate directions.

1. D-Ribulose-5-phosphate 3-epimerase, EC 5.1.3.1
   D-xylulose 5-phosphate(2-) ⇌ D-ribulose 5-phosphate(2-)  (intracellular)
   Genes: rpe [LGAS_0766] or MetaCyc_GHTY_766_MONOMER

2. UTP:alpha-D-glucose-1-phosphate uridylyltransferase, EC 2.7.7.9
   H(+) + diphosphate(3-) + UDP-D-glucose(2-) ⇌ H(+) + UTP (3-) + alpha-D-glucose 1-phosphate(2-)  (intracellular)
   Genes: galU [LGAS_0702] or MetaCyc_GHTY_702_MONOMER

Genes: rpe, MetaCyc_GHTY_766_MONOMER, galU, MetaCyc_GHTY_702_MONOMER